De Novo Triacylglycerol Biosynthesis TG(15:0/18:0/22:5(4Z,7Z,10Z,13Z,16Z)) (SMP0073590, PW074606)

Organism: Bos taurus
Category: Metabolic

Reactions and transport
1. NADH + Dihydroxyacetone phosphate + Hydrogen Ion => NAD + Glycerol 3-phosphate; catalysed by Glycerol-3-phosphate dehydrogenase [NAD(+)], cytoplasmic (GPD1)
2. Pentadecanoyl-CoA + Glycerol 3-phosphate => Coenzyme A + LPA(15:0/0:0); catalysed by Dihydroxyacetone phosphate acyltransferase (GNPAT)
3. Transport: LPA(15:0/0:0) [Mitochondrial Outer Membrane] => LPA(15:0/0:0) [Endoplasmic Reticulum Membrane]
4. Stearoyl-CoA + LPA(15:0/0:0) => Coenzyme A + PA(15:0/18:0); catalysed by 1-acyl-sn-glycerol-3-phosphate acyltransferase alpha (AGPAT1)
5. PA(15:0/18:0) + Water => DG(15:0/18:0/0:0) + Phosphate; catalysed by Lipin 1 (LPIN1)
6. Osbondoyl-CoA + DG(15:0/18:0/0:0) => Coenzyme A + TG(15:0/18:0/22:5(4Z,7Z,10Z,13Z,16Z)); catalysed by Diacylglycerol O-acyltransferase 1 (DGAT1)

Linked pathways
Glycolysis via Dihydroxyacetone phosphate

Proteins
Glycerol-3-phosphate dehydrogenase [NAD(+)], cytoplasmic (GPD1, Q5EA88); Dihydroxyacetone phosphate acyltransferase (GNPAT, A4IF87); Lipin 1 (LPIN1, E1BPE8); Diacylglycerol O-acyltransferase 1 (DGAT1, Q8MK44); 1-acyl-sn-glycerol-3-phosphate acyltransferase alpha (AGPAT1, Q95JH2)

Metabolites
Coenzyme A; DG(15:0/18:0/0:0); Dihydroxyacetone phosphate; Glycerol 3-phosphate; Hydrogen Ion; LPA(15:0/0:0); NAD; NADH; Osbondoyl-CoA; PA(15:0/18:0); Pentadecanoyl-CoA; Phosphate; Stearoyl-CoA; TG(15:0/18:0/22:5(4Z,7Z,10Z,13Z,16Z)); Water

Summary
A triglyceride (TG, triacylglycerol, TAG, or triacylglyceride) is an ester derived from glycerol and three fatty acids. Triglycerides are the main constituents of body fat in humans and other animals, as well as vegetable fat. They are also present in the blood to enable the bidirectional transference of adipose fat and blood glucose from the liver, and are a major component of human skin oils (Wikipedia). De novo biosynthesis of triglycerides is also known as the phosphatidic acid pathway, and it is mainly associated with the liver and adipose tissue. All membrane-localized enzymes are coloured dark green in the image. First, dihydroxyacetone phosphate (or glycerone phosphate) from glycolysis is used by the cytosolic enzyme glycerol-3-phosphate dehydrogenase [NAD(+)] to synthesize sn-glycerol 3-phosphate. Second, the mitochondrial outer membrane enzyme glycerol-3-phosphate acyltransferase esterifies an acyl-group to the sn-1 position of sn-glycerol 3-phosphate to form 1-acyl-sn-glycerol 3-phosphate (lysophosphatidic acid or LPA). The next three steps are localized to the endoplasmic reticulum membrane. The enzyme 1-acyl-sn-glycerol-3-phosphate acyltransferase converts LPA into phosphatidic acid (1,2-diacyl-sn-glycerol 3-phosphate) by esterifying an acyl-group to the sn-2 position of the glycerol backbone. Next, magnesium-dependent phosphatidate phosphatase catalyzes the conversion of phosphatidic acid into diacylglycerol. Last, the enzyme diacylglycerol O-acyltransferase synthesizes triacylglycerol from diacylglycerol and a fatty acyl-CoA.